Fatty acid biosynthesis in [Clostridium] sp. CAG:452 (metagenomic species pangenome msp_0645)
Subsystem of Gut microbiome atlas model msp_0645, a genome-scale metabolic model of [Clostridium] sp. CAG:452 (metagenomic species pangenome msp_0645). It holds 22 reactions.
The model file names no subsystems; reactions are grouped by the subsystem or pathway that their identifiers have in BiGG, VMH, KEGG or MetaCyc, so a group may be only a fragment of its pathway.

- ATP + Acetyl-CoA + H2CO3 ⇌ ADP + Phosphate + H+ + Malonyl-CoA in the cytosol. Acetyl-CoA:carbon-dioxide ligase (ADP-forming) (EC 6.4.1.2), no gene assigned.
- ATP + CoA + H+ + Palmitate → PPi + AMP + Palmitoyl-CoA in the cytosol. Palmitate:CoA ligase (AMP-forming) (EC 6.2.1.3), no gene assigned.
- NADP + (R)-3-Hydroxybutanoyl-[acyl-carrier protein] ⇌ NADPH + H+ + Acetoacetyl-ACP in the cytosol. (3R)-3-Hydroxybutanoyl-[acyl-carrier protein]:NADP+ oxidoreductase (EC 1.1.1.100, 2.3.1.85, 2.3.1.86), no gene assigned.
- H+ + Octanoyl-ACP + Malonyl-acyl-carrierprotein- → CO2 + 3-oxodecanoyl-acp + ACP in the cytosol. Octanoyl-[acyl-carrier protein]:malonyl-[acyl-carrier-protein] (EC 2.3.1.41, 2.3.1.85, 2.3.1.86, 2.3.1.179, 2.3.1.180), no gene assigned.
- NADPH + H+ + 3-oxodecanoyl-acp → NADP + (R)-3-Hydroxydecanoyl-[acyl-carrier protein] in the cytosol. (3R)-3-Hydroxydecanoyl-[acyl-carrier-protein]:NADP+ oxidoreductase (EC 1.1.1.100, 2.3.1.85, 2.3.1.86), no gene assigned.
- H+ + Myristoyl-ACP + Malonyl-acyl-carrierprotein- → CO2 + 3-oxohexadecanoyl-acp + ACP in the cytosol. Tetradecanoyl-[acyl-carrier protein]:malonyl-[acyl-carrier-protein] (EC 2.3.1.41, 2.3.1.85, 2.3.1.86, 2.3.1.179, 2.3.1.180), no gene assigned.
- NADPH + H+ + 3-oxohexadecanoyl-acp → NADP + R-3-hydroxypalmitoyl-acyl-carrierprotein- in the cytosol. (3R)-3-Hydroxypalmitoyl-[acyl-carrier-protein]:NADP+ oxidoreductase (EC 1.1.1.100, 2.3.1.85, 2.3.1.86), no gene assigned.
- H+ + Dodecanoyl-ACP + Malonyl-acyl-carrierprotein- → CO2 + 3-oxotetradecanoyl-acp + ACP in the cytosol. dodecanoyl-[acyl-carrier-protein]:malonyl-[acyl-carrier-protein] (EC 2.3.1.41, 2.3.1.85, 2.3.1.86, 2.3.1.179, 2.3.1.180), no gene assigned.
- NADPH + H+ + 3-oxotetradecanoyl-acp → NADP + HMA in the cytosol. (3R)-3-Hydroxytetradecanoyl-[acyl-carrier-protein]:NADP+ (EC 1.1.1.100, 2.3.1.85, 2.3.1.86), no gene assigned.
- H+ + Butyryl-ACP + Malonyl-acyl-carrierprotein- → CO2 + 3-Oxohexanoyl-[acp] + ACP in the cytosol. butyryl-[acyl-carrier protein]:malonyl-[acyl-carrier-protein] (EC 2.3.1.41, 2.3.1.85, 2.3.1.86, 2.3.1.179, 2.3.1.180), no gene assigned.
- NADPH + H+ + 3-Oxohexanoyl-[acp] → NADP + D-3-Hydroxyhexanoyl-[acp] in the cytosol. (3R)-3-Hydroxyhexanoyl-[acyl-carrier-protein]:NADP+ oxidoreductase (EC 1.1.1.100, 2.3.1.85, 2.3.1.86), no gene assigned.
- H+ + Malonyl-acyl-carrierprotein- + Acetyl-ACP → CO2 + Acetoacetyl-ACP + ACP in the cytosol. Acyl-[acyl-carrier-protein]:malonyl-[acyl-carrier-protein] (EC 2.3.1.41, 2.3.1.85, 2.3.1.86, 2.3.1.179, 2.3.1.180), no gene assigned.
- H+ + Decanoyl-ACP + Malonyl-acyl-carrierprotein- → CO2 + 3-oxododecanoyl-acp + ACP in the cytosol. Decanoyl-[acyl-carrier protein]:malonyl-[acyl-carrier-protein] (EC 2.3.1.41, 2.3.1.85, 2.3.1.86, 2.3.1.179, 2.3.1.180), no gene assigned.
- NADPH + H+ + 3-oxododecanoyl-acp → NADP + D-3-Hydroxydodecanoyl-[acp] in the cytosol. (3R)-3-Hydroxydodecanoyl-[acyl-carrier-protein]:NADP+ oxidoreductase (EC 1.1.1.100, 2.3.1.85, 2.3.1.86), no gene assigned.
- H+ + Hexanoyl-ACP + Malonyl-acyl-carrierprotein- → CO2 + 3-oxooctanoyl-acp + ACP in the cytosol. hexanoyl-[acyl-carrier protein]:malonyl-[acyl-carrier-protein] (EC 2.3.1.41, 2.3.1.85, 2.3.1.86, 2.3.1.179, 2.3.1.180), no gene assigned.
- NADPH + H+ + 3-oxooctanoyl-acp → NADP + (R)-3-Hydroxyoctanoyl-[acyl-carrier protein] in the cytosol. (3R)-3-Hydroxyoctanoyl-[acyl-carrier-protein]:NADP+ oxidoreductase (EC 1.1.1.100, 2.3.1.85, 2.3.1.86), no gene assigned.
- H2O + Octadecenoyl-ACP → H+ + Oleate + ACP in the cytosol. Oleoyl-[acyl-carrier-protein] hydrolase (EC 3.1.2.14), no gene assigned.
- H2O + Dodecanoyl-ACP → H+ + ddca + ACP in the cytosol. Dodecanoyl-[acyl-carrier-protein] hydrolase (EC 3.1.2.21, 3.1.2.14), no gene assigned.
- NADPH + H+ + 3-Oxostearoyl-[acp] → NADP + 3-Hydroxystearoyl-[acp] in the cytosol. 3oxoacyl-acp reductase (c18:0) (EC 1.1.1.100), no gene assigned.
- H2O + Decanoyl-ACP → H+ + Decanoate + ACP in the cytosol. fatty-acyl-ACP hydrolase (EC 3.1.2.14, 3.1.2.-), no gene assigned.
- H2O + Octanoyl-ACP → H+ + octanoate + ACP in the cytosol. fatty-acyl-ACP hydrolase (EC 3.1.2.14, 3.1.2.-), no gene assigned.
- H2O + Octadecanoyl-ACP → H+ + ocdca + ACP in the cytosol. fatty-acyl-ACP hydrolase (EC 3.1.2.14), no gene assigned.